Glycolate and Glyoxylate Degradation (SMP0404644)

Organism: Bacteroides fluxus YIT 12057
Category: Metabolite Pathway / Metabolic
Propagated by homology from SMP0000847

Description
Glycolic acid is introduced into the cytoplasm through either a glycolate / lactate:H+ symporter or a acetate / glycolate transporter. Once inside, glycolic acid reacts with an oxidized electron-transfer flavoprotein through a glycolate oxidase resulting in a reduced acceptor and glyoxylic acid. Glyoxylic acid can also be obtained from the introduction of glyoxylic acid. It can also be obtained from the metabolism of (S)-allantoin. S-allantoin is introduced into the cytoplasm through a purine and pyrimidine transporter(allantoin specific). Once inside, the compound reacts with water through a allantoinase resulting in hydrogen ion and allantoic acid. Allantoic acid then reacts with water and hydrogen ion through a allantoate amidohydrolase resulting in a carbon dioxide, ammonium and S-ureidoglycine. The latter compound reacts with water through a S-ureidoglycine aminohydrolase resulting in ammonium and S-ureidoglycolic acid which in turn reacts with a Ureidoglycolate lyase resulting in urea and glyoxylic acid. Glyoxylic acid can either be metabolized into L-malic acid by a reaction with acetyl-CoA and Water through a malate synthase G which also releases hydrogen ion and Coenzyme A. L-malic acid is then incorporated into the TCA cycle. Glyoxylic acid can also be metabolized by glyoxylate carboligase, releasing a carbon dioxide and tartronate semialdehyde. The latter compound is then reduced by an NADH driven tartronate semialdehyde reductase 2 resulting in glyceric acid. Glyceric acid is phosphorylated by a glycerate kinase 2 resulting in a 3-phosphoglyceric acid. This compound is then integrated into various other pathways: cysteine biosynthesis, serine biosynthesis and glycolysis and pyruvate dehydrogenase.